Lactobacillus helveticus DSM 20075 = CGMCC 1.1877 (Tjmoutinho/Lactobacillus): Anthocyanin biosynthesis
Organism: Lactobacillus helveticus DSM 20075 = CGMCC 1.1877
6 reactions and 1 gene.
The model file names no subsystems; reactions are grouped by the subsystem or pathway that their identifiers have in BiGG, VMH, KEGG or MetaCyc, so a group may be only a fragment of its pathway.

1. hydroxycinnamoyl-CoA:anthocyanidin 3,5-diglucoside 5-O-glucoside-6'''-O-hydroxycinnamoyltransferase, EC 2.3.1.153
   4-Coumaroyl-CoA + Pelargonin ⇌ CoA + Pelargonidin 3-O-beta-D-glucoside 5-O-(6-coumaroyl-beta-D-glucoside)  (cytosol)
   Genes: 585520_._12_._peg_._1605

2. hydroxycinnamoyl-CoA:anthocyanidin 3,5-diglucoside 5-O-glucoside-6'''-O-hydroxycinnamoyltransferase, EC 2.3.1.153
   Caffeoyl-CoA + Cyanin ⇌ CoA + Cyanidin 3-glucoside 5-caffeoylglucoside  (cytosol)
   Genes: 585520_._12_._peg_._1605

3. hydroxycinnamoyl-CoA:anthocyanidin 3,5-diglucoside 5-O-glucoside-6'''-O-hydroxycinnamoyltransferase, EC 2.3.1.153
   Caffeoyl-CoA + Delphin ⇌ CoA + Delphinidin 3-glucoside 5-caffoyl-glucoside  (cytosol)
   Genes: 585520_._12_._peg_._1605

4. hydroxycinnamoyl-CoA:anthocyanidin 3,5-diglucoside 5-O-glucoside-6'''-O-hydroxycinnamoyltransferase, EC 2.3.1.153
   4-Coumaroyl-CoA + Delphin ⇌ CoA + Delphinidin 3-O-beta-D-glucoside 5-O-(6-coumaroyl-beta-D-glucoside)  (cytosol)
   Genes: 585520_._12_._peg_._1605

5. hydroxycinnamoyl-CoA:anthocyanidin 3,5-diglucoside 5-O-glucoside-6'''-O-hydroxycinnamoyltransferase, EC 2.3.1.153
   Caffeoyl-CoA + Pelargonin ⇌ CoA + Pelargonidin 3-glucoside 5-caffeoylglucoside  (cytosol)
   Genes: 585520_._12_._peg_._1605

6. hydroxycinnamoyl-CoA:anthocyanidin 3,5-diglucoside 5-O-glucoside-6'''-O-hydroxycinnamoyltransferase, EC 2.3.1.153
   4-Coumaroyl-CoA + Cyanin ⇌ CoA + Cyanidin 3-O-beta-D-glucoside 5-O-(6-coumaroyl-beta-D-glucoside)  (cytosol)
   Genes: 585520_._12_._peg_._1605